# Bacterial chemotaxis - Bacillus cereus G9842
KEGG pathway bcg02030
Organism: Bacillus cereus G9842 (Prokaryotes > Bacteria > Bacilli > Bacillus)
Derived from the reference map by orthology, which does not show that the pathway is active here.
Class: Cellular Processes > Cell motility

Interactions and regulation (reference wiring, genes placed by orthology):
* BCG9842_B4266 [cheA]/BCG9842_B3650 [cheA] activates BCG9842_B3651 [cheY] and BCG9842_B3623 [cheV] by phosphorylation.
* BCG9842_B3651 [cheY] acts indirectly on the complex of BCG9842_B3649 [fliN]/BCG9842_B3616 [fliN]/BCG9842_B3614 [fliN] + BCG9842_B3615 [fliM] + fliG.
* The complex of BCG9842_B3649 [fliN]/BCG9842_B3616 [fliN]/BCG9842_B3614 [fliN] + BCG9842_B3615 [fliM] + fliG acts indirectly on the complex of BCG9842_B0614 [motA]/BCG9842_B3653 [motA] + BCG9842_B0615 [motB]/BCG9842_B3652 [motB].
* cheR/BCG9842_B4267 [cheR] activates and inhibits BCG9842_B1439 [mcp] group (BCG9842_B1439 [mcp], BCG9842_B4745 [mcp], BCG9842_B4726 [mcp], BCG9842_B4900 [mcp], BCG9842_B4882 [mcp], BCG9842_B4162 [mcp], BCG9842_B4621 [mcp], BCG9842_B3298 [mcp], BCG9842_B1699 [mcp], BCG9842_B0088 [mcp], BCG9842_B0030 [mcp], BCG9842_B0065 [mcp], BCG9842_B0063 [mcp]) by methylation.
* BCG9842_B1439 [mcp] group activates BCG9842_B4266 [cheA]/BCG9842_B3650 [cheA].
* BCG9842_B3649 [fliN]/BCG9842_B3616 [fliN]/BCG9842_B3614 [fliN] inhibits BCG9842_B3651 [cheY] by dephosphorylation.
* D-Ribose activates rbsB.

Genes:
* BCG9842_B1439: methyl-accepting chemotaxis protein [K03406]
* BCG9842_B4745: methyl-accepting chemotaxis protein [K03406]
* BCG9842_B4726: methyl-accepting chemotaxis protein [K03406]
* BCG9842_B4900: methyl-accepting chemotaxis protein [K03406]
* BCG9842_B4882: methyl-accepting chemotaxis protein [K03406]
* BCG9842_B4162: methyl-accepting chemotaxis protein [K03406]
* BCG9842_B4621: methyl-accepting chemotaxis protein [K03406]
* BCG9842_B3298: methyl-accepting chemotaxis protein [K03406]
* BCG9842_B1699: methyl-accepting chemotaxis protein [K03406]
* BCG9842_B0088: methyl-accepting chemotaxis protein [K03406]
* BCG9842_B0030: methyl-accepting chemotaxis protein [K03406]
* BCG9842_B0065: methyl-accepting chemotaxis protein [K03406]
* BCG9842_B0063: methyl-accepting chemotaxis protein [K03406]
* rbsB (BCG9842_B4637): ribose ABC transporter, ribose-binding protein [K10439]
* BCG9842_B4266: sensor histidine kinase/response regulator [K03407; EC 2.7.13.3]
* BCG9842_B3650: chemotaxis protein CheA [K03407; EC 2.7.13.3]
* BCG9842_B3651: chemotaxis response regulator [K03413]
* BCG9842_B3623: chemotaxis protein CheV [K03415]
* BCG9842_B4267: methyltransferase, CheR family [K00575; EC 2.1.1.80]
* cheR (BCG9842_B3646): chemotaxis protein methyltransferase CheR [K00575; EC 2.1.1.80]
* fliG (BCG9842_B3632): flagellar motor switch protein FliG [K02410]
* BCG9842_B3615: putative flagellar motor switch protein FliM [K02416]
* BCG9842_B3649: putative flagellar motor switch protein [K02417]
* BCG9842_B3616: flagellar motor switch protein FliN domain protein [K02417]
* BCG9842_B3614: putative flagellar motor switch protein FliN [K02417]
* BCG9842_B0614: chemotaxis protein MotA [K02556]
* BCG9842_B3653: putative chemotaxis protein MotA [K02556]
* BCG9842_B0615: chemotaxis protein MotB [K02557]
* BCG9842_B3652: putative chemotaxis protein MotB [K02557]
